1816695.3 (emmamglass/ProbioticsAndWomensHealth): Fatty Acid Degradation
Organism: Bacillus tuaregi
9 reactions and 30 genes.
The model file names no subsystems; reactions are grouped by the subsystem or pathway that their identifiers have in BiGG, VMH, KEGG or MetaCyc, so a group may be only a fragment of its pathway.
The model names genes by KEGG entries, such as bko:CKF48_12110. These are probably homologs, not this organism's own genes.

- FAD + Butyryl-CoA ⇌ Crotonyl-CoA + FADH2 in the cytosol. Butanoyl-CoA:oxygen 2-oxidoreductase (EC 1.3.3.6, 1.3.8.1, 1.3.99.-), encoded by bko:CKF48_12110 or bkw:BkAM31D_08460 or taf:THA_730 or eat:EAT1b_0815 or fnu:FN1424 or ctc:CTC_01387 or chy:CHY_1350 or bmet:BMMGA3_16165 or btk:BT9727_2327 or oih:OB1695.
- H2O + Crotonyl-CoA ⇌ (S)-3-Hydroxybutyryl-CoA in the cytosol. Probable Enoyl-Coa Hydratase/Isomerase (EC 4.2.1.-, 4.2.1.17, 4.2.1.55), encoded by gsr:GS3922_09255 or carc:NY10_1483 or dex:HWD60_13890 or pbut:DTO10_22740 or bmet:BMMGA3_05580 or bcu:BCAH820_3042.
- (S)-3-Hydroxybutyryl-CoA + NAD ⇌ NADH + H+ + Acetoacetyl-CoA in the cytosol. Long-Chain-3-Hydroxyacyl-Coa Dehydrogenase (EC 1.1.1.211, 1.1.1.35), encoded by bmet:BMMGA3_14415.
- 2 Acetyl-CoA ⇌ Acetoacetyl-CoA + CoA in the cytosol. Acetyl-Coa C-Acyltransferase, Putative / 3-Ketoacyl-Coa Thiolase, Putative (EC 2.3.1.9), encoded by bmet:BMMGA3_16180 or bmd:BMD_4393 or crn:CAR_c13410 or reh:H16_A2148.
- 1-Alcohol + NAD ⇌ RCHO + NADH + H+ in the cytosol. primary_alcohol:NAD+ oxidoreductase (EC 1.1.1.1, 1.1.1.71), encoded by gmc:GY4MC1_3461 or aamy:GFC30_272 or efl:EF62_0496 or beo:BEH_25310 or btro:FJR70_10400 or baci:B1NLA3E_10145 or aamy:GFC30_353 or agn:AFK25_14395.
- H2O + NAD + RCHO ⇌ Fatty acid + NADH + 2 H+ in the cytosol. Aldehyde:NAD+ oxidoreductase (EC 1.2.1.3, 1.2.1.5), encoded by bon:A361_12885.
- FADH2 + (2E)-Dodecenoyl-CoA → FAD + Lauroyl-CoA in the cytosol. Lauroyl-CoA:(acceptor) 2,3-oxidoreductase (EC 1.3.3.6, 1.3.99.-, 1.3.99.13), encoded by bkw:BkAM31D_08460 or btk:BT9727_2327.
- FADH2 + (2E)-Octenoyl-CoA → FAD + Octanoyl-CoA in the cytosol. Octanoyl-CoA:oxygen 2-oxidoreductase (EC 1.3.3.6, 1.3.99.-, 1.3.99.13), encoded by bkw:BkAM31D_08460 or btk:BT9727_2327.
- FADH2 + (2E)-Decenoyl-CoA → FAD + Decanoyl-CoA in the cytosol. Decanoyl-CoA:(acceptor) 2,3-oxidoreductase (EC 1.3.3.6, 1.3.99.-, 1.3.99.13), encoded by bkw:BkAM31D_08460 or btk:BT9727_2327.